One subsystem of Path2Models BMID000000140878, a genome-scale metabolic model of Eggerthella lenta (strain ATCC 25559 / DSM 2243 / JCM 9979 / NCTC 11813 / VPI 0255): 3 reactions and 3 genes.
The model assigns no subsystems; reactions are grouped by the KEGG pathway of their KEGG reaction, so a group may be only a fragment of its pathway. Arrows are two-way because the pipeline did not curate directions.

1. L-Valine:2-oxoglutarate aminotransferase, EC 2.6.1.42, 2.6.1.6
   3-methyl-2-oxobutanoate + L-glutamate <=> L-valine zwitterion + 2-oxoglutarate  (intracellular)
   Genes: Elen_0379 or Elen_1468 or MetaCyc_GHWY_388_MONOMER

2. L-Isoleucine:2-oxoglutarate aminotransferase, EC 2.6.1.42, 2.6.1.67
   2-oxoglutarate + L-isoleucine zwitterion <=> (S)-3-methyl-2-oxovalerate + L-glutamate  (intracellular)
   Genes: Elen_0379 or MetaCyc_GHWY_388_MONOMER

3. L-Leucine:2-oxoglutarate aminotransferase, EC 2.6.1.42, 2.6.1.6, 2.6.1.67
   4-methyl-2-oxopentanoate + L-glutamate <=> L-leucine zwitterion + 2-oxoglutarate  (intracellular)
   Genes: Elen_0379 or MetaCyc_GHWY_388_MONOMER

Genes: Elen_0379, Elen_1468, MetaCyc_GHWY_388_MONOMER

Subsystem: Glucosinolate biosynthesis